Cardiolipin Biosynthesis CL(i-16:0/i-16:0/i-18:0/18:2(9Z,11Z)) (PW467620)

Organism: Homo sapiens
Category: Metabolic

Description:
Cardiolipin (CL) is an important component of the inner mitochondrial membrane where it constitutes about 20% of the total lipid composition. It is essential for the optimal function of numerous enzymes that are involved in mitochondrial energy metabolism (Wikipedia). Cardiolipin biosynthesis occurs mainly in the mitochondria, but there also exists an alternative synthesis route for CDP-diacylglycerol that takes place in the endoplasmic reticulum. This second route may supplement this pathway. All membrane-localized enzymes are coloured dark green in the image. First, dihydroxyacetone phosphate (or glycerone phosphate) from glycolysis is used by the cytosolic enzyme glycerol-3-phosphate dehydrogenase [NAD(+)] to synthesize sn-glycerol 3-phosphate. Second, the mitochondrial outer membrane enzyme glycerol-3-phosphate acyltransferase esterifies an acyl-group to the sn-1 position of sn-glycerol 3-phosphate to form 1-acyl-sn-glycerol 3-phosphate (lysophosphatidic acid or LPA). Third, the enzyme 1-acyl-sn-glycerol-3-phosphate acyltransferase converts LPA into phosphatidic acid (PA or 1,2-diacyl-sn-glycerol 3-phosphate) by esterifying an acyl-group to the sn-2 position of the glycerol backbone. PA is then transferred to the inner mitochondrial membrane to continue cardiolipin synthesis. Fourth, magnesium-dependent phosphatidate cytidylyltransferase catalyzes the conversion of PA into CDP-diacylglycerol. Fifth, CDP-diacylglycerol--glycerol-3-phosphate 3-phosphatidyltransferase synthesizes phosphatidylglycerophosphate (PGP). Sixth, phosphatidylglycerophosphatase and protein-tyrosine phosphatase dephosphorylates PGP to form phosphatidylglycerol (PG). Last, cardiolipin synthase catalyzes the synthesis of cardiolipin by transferring a phosphatidyl group from a second CDP-diacylglycerol to PG. It requires a divalent metal cation cofactor.

Reactions among these elements:
1. Dihydroxyacetone phosphate + NADH => Glycerol 3-phosphate + NAD; catalysed by Glycerol-3-phosphate dehydrogenase [NAD(+)], cytoplasmic (GPD1)

Proteins:
Glycerol-3-phosphate dehydrogenase [NAD(+)], cytoplasmic (GPD1, P21695); 1-Acyl-sn-glycerol-3-phosphate acyltransferase epsilon (AGPAT5, Q9NUQ2); Phosphatidate cytidylyltransferase 2 (CDS2, O95674); CDP-diacylglycerol--glycerol-3-phosphate 3-phosphatidyltransferase, mitochondrial (PGS1, Q32NB8); Phosphatidylglycerophosphatase and protein-tyrosine phosphatase 1 (PTPMT1, Q8WUK0); Cardiolipin synthase (CRLS1, Q9UJA2); Glycerol-3-phosphate acyltransferase

Genes in the diagram:
GPAM

Metabolites:
CDP-DG(i-16:0/i-16:0); CDP-DG(i-18:0/18:2(9Z,11Z)); Coenzyme A; Cytidine monophosphate; Cytidine triphosphate; Dihydroxyacetone phosphate; Glycerol 3-phosphate; Hydrogen Ion; Isohexadecanoyl-CoA; NAD; NADH; PG(16:0/16:0); Phosphate; Pyrophosphate; Water

References:
PMID 16678169, PMID 21173190, PMID 22409430, PMID 18238778, PMID 16460752